AGORA 1.03 Lactobacillus reuteri F275, JCM 1112: Pentose and glucuronate interconversions
Organism: Lactobacillus reuteri F275, JCM 1112
5 reactions and 8 genes.

- L-arabinitol + NADP+ <=> L-arabinose + H+ + NADPH in the cytosol. L-arabinitol:NADP oxidoreductase, encoded by 557433.3.peg.1839 or 557433.3.peg.503 or 557433.3.peg.65 or 557433.3.peg.957.
- L-arabinose <=> L-Ribulose in the cytosol. L-arabinose isomerase (EC 5.3.1.4, 5.3.1.5), encoded by 557433.3.peg.501.
- H+ + (R)-lactaldehyde + NADPH <=> (R)-propane-1,2-diol + NADP+ in the cytosol. Lacaldehyde reductase (R-propane-1,2-diol forming), NADPH, encoded by 557433.3.peg.1788.
- L-Ribulose 5-phosphate <=> L-Xylulose 5-phosphate in the cytosol. L-ribulose-5-phosphate 3-epimerase, encoded by 557433.3.peg.1214.
- L-Ribulose 5-phosphate <=> D-xylulose 5-phosphate(2-) in the cytosol. L-ribulose-phosphate 4-epimerase (EC 5.1.3.4), encoded by 557433.3.peg.500.

Genes: 557433.3.peg.1839, 557433.3.peg.503, 557433.3.peg.65, 557433.3.peg.957, 557433.3.peg.501, 557433.3.peg.1788, 557433.3.peg.1214, 557433.3.peg.500